iRC1080 (opencobra/m_model_collection): Reactions with no subsystem (part 4 of 4)
Organism: an organism or community that the file does not name
363 reactions and 326 genes.

- (S)-3-Hydroxybutanoyl-CoA <-> Crotonoyl-CoA + H2O in the mitochondria. 3-Hydroxybutanoyl-CoA hydro-lyase, mitochondria, encoded by CRv4_Au5.s10.g896.t1 or CRv4_Au5.s16.g6952.t1 or CRv4_Au5.s3.g10962.t1.
- Acetoacetyl-CoA + NADPH + H+ <-> NADP+ + (S)-3-Hydroxybutanoyl-CoA in the mitochondria. 3-Hydroxybutanoyl-CoA:NADP+ oxidoreductase, mitochondria, encoded by CRv4_Au5.s12.g3750.t1.
- NAD+ + (S)-3-Hydroxybutanoyl-CoA -> Acetoacetyl-CoA + NADH + H+ in the mitochondria. 3-Hydroxybutanoyl-CoA:NAD+ oxidoreductase, mitochondria, encoded by CRv4_Au5.s16.g6952.t1 or CRv4_Au5.s3.g10962.t1.
- 2-Oxoglutarate + 2 Reduced ferredoxin + L-Glutamine -> 2 H+ + 2 L-Glutamate + 2 Oxidized ferredoxin in the chloroplast. glutamate synthase (ferrodoxin dependent), encoded by (CRv4_Au5.s12.g3353.t1 and CRv4_Au5.s16.g6229.t1) or (CRv4_Au5.s12.g3353.t1 and CRv4_Au5.s17.g7064.t1) or (CRv4_Au5.s12.g3353.t1 and CRv4_Au5.s3.g10824.t1) or (CRv4_Au5.s12.g3353.t1 and CRv4_Au5.s6.g13523.t1) or (CRv4_Au5.s12.g3353.t1 and CRv4_Au5.s7.g14133.t1).
- H2O + L-Glutamate + NADP+ -> H+ + 2-Oxoglutarate + Ammonium + NADPH in the chloroplast. glutamate dehydrogenase [NAD(P)+], no gene assigned.
- H+ + 2-Oxoglutarate + L-Glutamine + NADPH -> 2 L-Glutamate + NADP+ in the chloroplast. glutamate synthase (NADPH), encoded by CRv4_Au5.s13.g4905.t1.
- 2-Oxoglutarate + L-Leucine <-> 4-Methyl-2-oxopentanoate + L-Glutamate in the chloroplast. branched-chain-amino-acid transaminase, glutamate forming, chloroplast, encoded by CRv4_Au5.s10.g799.t1.
- 2-Oxoglutarate + L-Valine -> 3-Methyl-2-oxobutanoate + L-Glutamate in the chloroplast. branched-chain-amino-acid transaminase, valine forming, chloroplast, encoded by CRv4_Au5.s10.g799.t1.
- NAD+ + Dihydrolipoamide <-> NADH + H+ + Lipoamide in the mitochondria. dihydrolipoamide dehydrogenase (E3), mitochondrial, encoded by CRv4_Au5.s31.g11386.t1.
- 2-Methyl-1-hydroxybutyl-ThPP + Lipoamide -> Thiamine diphosphate + S-(2-Methylbutanoyl)-dihydrolipoamide in the mitochondria. 3-methyl-2-oxobutanoate dehydrogenase, 2-Methyl-1-hydroxybutyl-ThPP transforming, encoded by CRv4_Au5.s12.g3863.t1 and CRv4_Au5.s6.g13618.t1.
- CoA + S-(2-Methylbutanoyl)-dihydrolipoamide -> Dihydrolipoamide + (S)-2-Methylbutanoyl-CoA in the mitochondria. dihydrolipoyllysine-residue (2-methylpropanoyl)transferase, 2-Methylbutanoyl-CoA forming, encoded by CRv4_Au5.s4.g11844.t1.
- FAD + (S)-2-Methylbutanoyl-CoA -> FADH2 + trans-2-Methylbut-2-enoyl-CoA in the mitochondria. 2-methylacyl-coa dehydrogenase, trans-2-Methylbut-2-enoyl-CoA forming, encoded by CRv4_Au5.s6.g13324.t1.
- trans-2-Methylbut-2-enoyl-CoA + H2O -> (S)-3-Hydroxy-2-methylbutyryl-CoA in the mitochondria. enoyl-coa hydratase, 3-Hydroxy-2-methylbutyryl-CoA forming, encoded by CRv4_Au5.s10.g896.t1.
- NAD+ + (S)-3-Hydroxy-2-methylbutyryl-CoA <-> NADH + H+ + 2-Methyl-3-acetoacetyl-CoA in the mitochondria. (2S,3S)-3-hydroxy-2-methylbutanoyl-CoA:NAD+ oxidoreductase, encoded by CRv4_Au5.s16.g6952.t1 or CRv4_Au5.s17.g7577.t1 or CRv4_Au5.s6.g13556.t1 or CRv4_Au5.s6.g13557.t1.
- CoA + 2-Methyl-3-acetoacetyl-CoA -> Propanoyl-CoA + Acetyl-CoA in the mitochondria. Acetyl-CoA C-acyltransferase, encoded by CRv4_Au5.s17.g7516.t1.
- Thiamine diphosphate + (S)-3-Methyl-2-oxopentanoate + H+ -> 2-Methyl-1-hydroxybutyl-ThPP + CO2 in the mitochondria. 3-methyl-2-oxobutanoate dehydrogenase, 3-Methyl-2-oxopentanoate transforming, encoded by CRv4_Au5.s12.g3863.t1 and CRv4_Au5.s6.g13618.t1.
- Thiamine diphosphate + 4-Methyl-2-oxopentanoate + H+ -> 3-Methyl-1-hydroxybutyl-ThPP + CO2 in the mitochondria. 3-methyl-2-oxobutanoate dehydrogenase, 4-Methyl-2-oxopentanoate transforming, encoded by CRv4_Au5.s12.g3863.t1 and CRv4_Au5.s6.g13618.t1.
- 3-Methyl-1-hydroxybutyl-ThPP + Lipoamide -> Thiamine diphosphate + S-(3-Methylbutanoyl)-dihydrolipoamide in the mitochondria. 3-methyl-2-oxobutanoate dehydrogenase, 3-Methyl-1-hydroxybutyl-ThPP transforming, encoded by CRv4_Au5.s12.g3863.t1 and CRv4_Au5.s6.g13618.t1.
- CoA + S-(3-Methylbutanoyl)-dihydrolipoamide -> Isovaleryl-CoA + Dihydrolipoamide in the mitochondria. dihydrolipoyllysine-residue (2-methylpropanoyl)transferase, Isovaleryl-CoA forming, encoded by CRv4_Au5.s4.g11844.t1.
- Isovaleryl-CoA + FAD -> FADH2 + 3-Methylbut-2-enoyl-CoA in the mitochondria. isovaleryl-coa dehydrogenase, encoded by CRv4_Au5.s6.g13324.t1.
- 3-Methylbut-2-enoyl-CoA + H2O <-> 3-Hydroxyisovaleryl-CoA in the mitochondria. enoyl-coa hydratase, 3-Hydroxyisovaleryl-CoA forming, encoded by CRv4_Au5.s10.g896.t1.
- 2-Methyl-1-hydroxypropyl-ThPP + Lipoamide -> Thiamine diphosphate + S-(2-Methylpropanoyl)-dihydrolipoamide in the mitochondria. 3-methyl-2-oxobutanoate dehydrogenase, 2-Methyl-1-hydroxypropyl-ThPP transforming, encoded by CRv4_Au5.s12.g3863.t1 and CRv4_Au5.s6.g13618.t1.
- CoA + S-(2-Methylpropanoyl)-dihydrolipoamide -> Dihydrolipoamide + Isobutyryl-CoA in the mitochondria. dihydrolipoyllysine-residue (2-methylpropanoyl)transferase, Isobutyryl-CoA forming, encoded by CRv4_Au5.s4.g11844.t1.
- FAD + Isobutyryl-CoA -> FADH2 + 2-Methylprop-2-enoyl-CoA in the mitochondria. 2-methylacyl-coa dehydrogenase, 2-Methylprop-2-enoyl-CoA forming, encoded by CRv4_Au5.s6.g13324.t1.
- H2O + 2-Methylprop-2-enoyl-CoA -> (S)-3-Hydroxyisobutyryl-CoA in the mitochondria. enoyl-coa hydratase, 3-Hydroxyisobutyryl-CoA forming, encoded by CRv4_Au5.s10.g896.t1.
- Nicotinate D-ribonucleotide + H+ + ATP <-> Diphosphate + Deamino-NAD+ in the cytosol. ATP:nicotinamide-nucleotide adenylyltransferase, encoded by CRv4_Au5.s14.g5596.t1.
- H2O + Nicotinate D-ribonucleotide <-> Nicotinate D-ribonucleoside + Phosphate in the cytosol. nicotinate D-ribonucleotide phosphohydrolase, encoded by CRv4_Au5.s3.g10755.t1 or CRv4_Au5.s3.g10757.t1 or CRv4_Au5.s3.g10758.t1.
- Nicotinate D-ribonucleoside + ATP -> Nicotinate D-ribonucleotide + H+ + ADP in the cytosol. nicotinate D-ribonucleotide synthase (ATP), no gene assigned.
- Nicotinate D-ribonucleotide + 5,6-Dimethylbenzimidazole -> H+ + N1-(5-Phospho-alpha-D-ribosyl)-5,6-dimethylbenzimidazole + Nicotinate in the cytosol. nicotinate-nucleotide---dimethylbenzimidazole phosphoribosyltransferase, encoded by CRv4_Au5.s12.g4175.t1.
- H2O + N1-(5-Phospho-alpha-D-ribosyl)-5,6-dimethylbenzimidazole -> Phosphate + N1-(alpha-D-ribosyl)-5,6-dimethylbenzimidazole in the cytosol. alpha-ribazole synthase, no gene assigned.
- ATP + Riboflavin -> H+ + ADP + FMN in the cytosol. ATP:riboflavin 5'-phosphotransferase, encoded by CRv4_Au5.s13.g5211.t1 or CRv4_Au5.s6.g13629.t1.
- H2O + FMN -> Phosphate + Riboflavin in the cytosol. riboflavin-5-phosphate phosphohydrolase (acid optimum), encoded by CRv4_Au5.s16.g6782.t1.